Path2Models BMID000000141952: Histidine metabolism
Organism: Haemophilus influenzae F3047
11 reactions and 20 genes.
The model assigns no subsystems; reactions are grouped by the KEGG pathway of their KEGG reaction, so a group may be only a fragment of its pathway. Arrows are two-way because the pipeline did not curate directions.

1. 1-(5-phospho-D-ribosyl)-ATP:diphosphate phospho-alpha-D-ribosyl-transferase (MNXR55088_i), EC 2.4.2.17
   ATP + 5-phosphoribosyl diphosphate <-> diphosphate(3-) + 1-(5-phospho-D-ribosyl)-ATP  (intracellular)
   Genes: HICON_09460 or MetaCyc_GJ9O_699_MONOMER

2. Phosphoribosyl-ATP pyrophosphohydrolase (MNXR4426_i), EC 3.6.1.31
   H(+) + diphosphate(3-) + 1-(5-phosphoribosyl)-5'-AMP <-> 1-(5-phospho-D-ribosyl)-ATP + H2O  (intracellular)
   Genes: HICON_09390 or MetaCyc_GJ9O_692_MONOMER

3. 5-Amino-2-oxopentanoate:2-oxoglutarate aminotransferase (MNXR31722_i), EC 2.6.1.9
   3-(imidazol-4-yl)-2-oxopropyl phosphate(2-) + L-glutamate <-> L-histidinol phosphate(1-) + 2-oxoglutarate  (intracellular)
   Genes: HICON_01280 or HICON_09440 or MetaCyc_GJ9O_697_MONOMER or MetaCyc_GJ9O_1739_MONOMER

4. L-Histidinol-phosphate phosphohydrolase (MNXR2969_i), EC 3.1.3.15
   L-histidinol(1+) + phosphate <-> L-histidinol phosphate(1-) + H2O  (intracellular)
   Genes: HICON_09430 or MetaCyc_GJ9O_696_MONOMER

5. D-erythro-1-(Imidazol-4-yl)glycerol 3-phosphate hydro-lyase (MNXR3090_i), EC 4.2.1.19
   3-(imidazol-4-yl)-2-oxopropyl phosphate(2-) + H2O <-> D-erythro-1-(imidazol-4-yl)glycerol 3-phosphate(2-)  (intracellular)
   Genes: HICON_09430 or MetaCyc_GJ9O_696_MONOMER

6. R04558 (MNXR31741_i), EC 2.4.2.-, 4.1.3.-
   H(+) + D-erythro-1-(imidazol-4-yl)glycerol 3-phosphate(2-) + 5-amino-1-(5-phospho-D-ribosyl)imidazole-4-carboxamide(2-) + L-glutamate <-> 5-[(5-phospho-1-deoxy-D-ribulos-1-ylimino)methylamino]-1-(5-phospho-D-ribosyl)imidazole-4-carboxamide + L-glutamine zwitterion  (intracellular)
   Genes: HICON_09400 or HICON_09420 or MetaCyc_GJ9O_693_MONOMER or MetaCyc_GJ9O_695_MONOMER

7. N-(5'-Phospho-D-ribosylformimino)-5-amino-1- (5''-phospho-D-ribosyl)-4-imidazolecarboxamide ketol-isomerase (MNXR4439_i), EC 5.3.1.16
   1-(5-phospho-D-ribosyl)-5-[(5-phospho-D-ribosylamino)methylideneamino]imidazole-4-carboxamide(4-) <-> 5-[(5-phospho-1-deoxy-D-ribulos-1-ylimino)methylamino]-1-(5-phospho-D-ribosyl)imidazole-4-carboxamide  (intracellular)
   Genes: HICON_09410 or MetaCyc_GJ9O_694_MONOMER

8. 1-(5-phospho-D-ribosyl)-AMP 1,6-hydrolase (MNXR4424_i), EC 3.5.4.19
   1-(5-phospho-D-ribosyl)-5-[(5-phospho-D-ribosylamino)methylideneamino]imidazole-4-carboxamide(4-) <-> 1-(5-phosphoribosyl)-5'-AMP + H2O  (intracellular)
   Genes: HICON_09390 or MetaCyc_GJ9O_692_MONOMER

9. L-histidine carboxy-lyase (histamine-forming) (MNXR2964_i), EC 4.1.1.22, 4.1.1.28
   H(+) + L-histidine zwitterion <-> CO(2) + histaminium  (intracellular)
   Genes: HICON_08330 or MetaCyc_GJ9O_586_MONOMER

10. L-histidinal:NAD+ oxidoreductase (MNXR59227_i), EC 1.1.1.23
   H2O + L-histidinal + NAD(+) <-> 2 H(+) + NADH(2-) + L-histidine zwitterion  (intracellular)
   Genes: HICON_09450 or MetaCyc_GJ9O_698_MONOMER

11. L-Histidinol:NAD+ oxidoreductase (MNXR58251_i), EC 1.1.1.23
   H(+) + NADH(2-) + L-histidinal <-> L-histidinol(1+) + NAD(+)  (intracellular)
   Genes: HICON_09450 or MetaCyc_GJ9O_698_MONOMER